Cardiolipin Biosynthesis CL(22:5(7Z,10Z,13Z,16Z,19Z)/20:5(5Z,8Z,11Z,14Z,17Z)/18:4(6Z,9Z,12Z,15Z)/22:5(7Z,10Z,13Z,16Z,19Z)) (SMP0338447)

Organism: Mus musculus
Category: Metabolite Pathway / Metabolic

Summary:
Cardiolipin (CL) is an important component of the inner mitochondrial membrane where it constitutes about 20% of the total lipid composition. It is essential for the optimal function of numerous enzymes that are involved in mitochondrial energy metabolism (Wikipedia). Cardiolipin biosynthesis occurs mainly in the mitochondria, but there also exists an alternative synthesis route for CDP-diacylglycerol that takes place in the endoplasmic reticulum. This second route may supplement this pathway. All membrane-localized enzymes are coloured dark green in the image. First, dihydroxyacetone phosphate (or glycerone phosphate) from glycolysis is used by the cytosolic enzyme glycerol-3-phosphate dehydrogenase [NAD(+)] to synthesize sn-glycerol 3-phosphate. Second, the mitochondrial outer membrane enzyme glycerol-3-phosphate acyltransferase esterifies an acyl-group to the sn-1 position of sn-glycerol 3-phosphate to form 1-acyl-sn-glycerol 3-phosphate (lysophosphatidic acid or LPA). Third, the enzyme 1-acyl-sn-glycerol-3-phosphate acyltransferase converts LPA into phosphatidic acid (PA or 1,2-diacyl-sn-glycerol 3-phosphate) by esterifying an acyl-group to the sn-2 position of the glycerol backbone. PA is then transferred to the inner mitochondrial membrane to continue cardiolipin synthesis. Fourth, magnesium-dependent phosphatidate cytidylyltransferase catalyzes the conversion of PA into CDP-diacylglycerol. Fifth, CDP-diacylglycerol--glycerol-3-phosphate 3-phosphatidyltransferase synthesizes phosphatidylglycerophosphate (PGP). Sixth, phosphatidylglycerophosphatase and protein-tyrosine phosphatase dephosphorylates PGP to form phosphatidylglycerol (PG). Last, cardiolipin synthase catalyzes the synthesis of cardiolipin by transferring a phosphatidyl group from a second CDP-diacylglycerol to PG. It requires a divalent metal cation cofactor.

References:
PMID 3027100, PMID 3755721, PMID 3015943, PMID 1721057, PMID 16682971, PMID 16141072